One subsystem of KBase model GCF_000209675.1, a genome-scale metabolic model of Gallibacterium anatis UMN179: 8 reactions and 5 genes.
The model file names no subsystems; reactions are grouped by the subsystem or pathway that their identifiers have in BiGG, VMH, KEGG or MetaCyc, so a group may be only a fragment of its pathway.

- L-2-Amino-6-oxopimelate -> H2O + H+ + tetrahydrodipicolinate in the cytosol. rxn03012 (EC 3.5.99.-), no gene assigned.
- CoA + N-Succinyl-L-2-amino-6-oxopimelate -> H2O + Succinyl-CoA + tetrahydrodipicolinate in the cytosol. Succinyl-CoA:2,3,4,5-tetrahydropyridine-2,6-dicarboxylate N-succinyltransferase (EC 2.3.1.117), encoded by UMN179_RS02545.
- H2O + N-Succinyl-L-2,6-diaminopimelate <-> Succinate + LL-2,6-Diaminopimelate in the cytosol. N-Succinyl-LL-2,6-diaminoheptanedioate amidohydrolase (EC 3.5.1.18), encoded by UMN179_RS03610.
- LL-2,6-Diaminopimelate <-> meso-2,6-Diaminopimelate in the cytosol. LL-2,6-Diaminoheptanedioate 2-epimerase (EC 5.1.1.7), encoded by UMN179_RS09325.
- ATP + meso-2,6-Diaminopimelate + UDP-N-acetylmuramoyl-L-alanyl-D-glutamate -> ADP + Phosphate + H+ + UDP-N-acetylmuramoyl-L-alanyl-D-gamma-glutamyl-meso-2-6-diaminopimelate in the cytosol. UDP-N-acetylmuramoyl-L-alanyl-D-glutamate:(L)-meso-2,6-diaminoheptanedioate gamma-ligase (ADP-forming) (EC 6.3.2.13), encoded by UMN179_RS02370.
- ATP + Ala-Ala + UDP-N-acetylmuramoyl-L-alanyl-D-gamma-glutamyl-meso-2-6-diaminopimelate -> ADP + Phosphate + H+ + UDP-N-acetylmuramoyl-L-alanyl-D-glutamyl-6-carboxy-L-lysyl-D-alanyl- D-alanine in the cytosol. UDP-N-acetylmuramoyl-L-alanyl-D-glutamyl-meso-2,6-diaminoheptanedioate:D-alanyl-D-alanine ligase(ADP-forming) (EC 6.3.2.10, 6.3.2.15), no gene assigned.
- H+ + meso-2,6-Diaminopimelate -> CO2 + L-Lysine in the cytosol. meso-2,6-diaminoheptanedioate carboxy-lyase (L-lysine-forming) (EC 4.1.1.20), encoded by UMN179_RS07780.
- NADPH + H+ + Dihydrodipicolinate -> NADP + tetrahydrodipicolinate in the cytosol. 2,3,4,5-Tetrahydrodipicolinate:NADP+ oxidoreductase (EC 1.3.1.26), no gene assigned.

Genes: UMN179_RS09325, UMN179_RS02370, UMN179_RS07780, UMN179_RS02545, UMN179_RS03610

Subsystem: Lysine biosynthesis